Generated by homology with MetaCyc database (JunGeng/Microbiota-D3): acetylene degradation
Organism: Clostridiales bacterium
5 reactions and 11 genes.

reaction | equation | compartment | EC | gene rule | PMID
alcohol dehydrogenase;ethanol dehydrogenase;NAD-dependent alcohol dehydrogenase;ethanol:NAD+ oxidoreductase | ethanol + NAD+ <-> acetaldehyde + NADH + H+ | system | 1.1.1.1 | WP_008717092.1 or WP_008717113.1 | -
acetaldehyde dehydrogenase (acylating);acetaldehyde dehydrogenase (acetylating);acylating aldehyde dehydrogenase | acetaldehyde + CoA + NAD+ <-> acetyl-CoA + NADH + H+ | system | 1.2.1.10 | WP_008717092.1 or WP_008717113.1 | -
phosphate acetyltransferase;phosphotransacetylase | acetyl-CoA + phosphate <-> acetyl phosphate + CoA | system | 2.3.1.8 | WP_008717090.1 or WP_008717469.1 or WP_008726001.1 | -
acetate kinase | acetate + ATP <-> acetyl phosphate + ADP | system | 2.7.2.1 | WP_008717094.1 or WP_008725999.1 or WP_008726092.1 | -
acetylene hydratase | acetylene + H2O -> acetaldehyde | system | 4.2.1.112 | WP_008723280.1 or WP_040382028.1 or WP_150846529.1 | -